GCA_000010425.1 (dienerlab/2026_strain_course): thiazole component of thiamine diphosphate biosynthesis II
Organism: an organism or community that the file does not name
4 reactions and 3 genes.

reaction | equation | compartment | EC | gene rule | PMID
rxn03909_c0: 1-Deoxy-D-xylulose-5-phosphate pyruvate-lyase (carboxylating) | H+ + Pyruvate + Glyceraldehyde3-phosphate -> CO2 + 1-deoxy-D-xylulose5-phosphate | cytosol | 2.2.1.7 | AP009256_1_532 | -
rxn27289_c0: thiazole synthase | 1-deoxy-D-xylulose5-phosphate + C-terminal Gly-NH-CH(2)-C(O)SH residue + Iminoglycine -> 2 H2O + (2R,5Z)-4-methyl-5-[2-(phosphonatooxy)ethylidene]-2,5-dihydro-1,3-thiazole-2-carboxylate + C-terminal Gly-Gly residue | cytosol | 2.8.1.10 | AP009256_1_93 | -
rxn25837_c0: RXN-9787 | L-Cysteine + a [ThiI sulfur-carrier protein]-L-cysteine -> L-Alanine + a ThiI persulfide | cytosol | 2.8.1.7 | AP009256_1_736 | -
rxn25838_c0: RXN-9788 | 2 Reducedferredoxin + a ThiI persulfide + Adenylated-ThiS-Proteins -> AMP + 2 Oxidizedferredoxin + a [ThiI sulfur-carrier protein]-L-cysteine + C-terminal Gly-NH-CH(2)-C(O)SH residue | cytosol | 2.8.1.7 | AP009256_1_736 | -

Genes: AP009256_1_532, AP009256_1_736, AP009256_1_93